iLca334_548 (Fxe/biomodels): Folate Biosynthesis | Folate Biosynthesis (Phoenix Copy)
Organism: an organism or community that the file does not name
6 reactions and 3 genes.

1. 5,6,7,8-Tetrahydrofolate:NADP+ oxidoreductase (rxn00686), EC 1.5.1.3
   NADP + Tetrahydrofolate ⇌ NADPH + H+ + Dihydrofolate  (cytoplasm)
   Genes: peg1345

2. Dihydrofolate:NADP+ oxidoreductase (rxn01602), EC 1.5.1.3
   NADP + Dihydrofolate ⇌ NADPH + H+ + Folate  (cytoplasm)
   Genes: peg1345

3. Tetrahydrofolate:L-glutamate gamma-ligase (ADP-forming) (rxn00689), EC 6.3.2.17
   ATP + L-Glutamate + Tetrahydrofolate → ADP + Phosphate + H+ + THF-L-glutamate  (cytoplasm)
   Genes: peg1208

4. 10-Formyltetrahydrofolate:L-glutamate ligase (ADP-forming) (rxn01210), EC 6.3.2.12, 6.3.2.17
   ATP + L-Glutamate + 10-Formyltetrahydrofolate → ADP + Phosphate + H+ + 10-Formyl-THF-L-glutamate  (cytoplasm)
   Genes: peg1208

5. 5'-nucleotidase (dUMP) (rxn01521), EC 3.1.3.5
   H2O + dUMP → Phosphate + H+ + Deoxyuridine  (cytoplasm)
   Genes: peg803

6. 7,8-dihydropteroate:L-glutamate ligase (ADP-forming) (rxn01603), EC 6.3.2.12, 6.3.2.17
   ATP + L-Glutamate + Dihydropteroate → ADP + Phosphate + H+ + Dihydrofolate  (cytoplasm)
   Genes: peg1208